Purine metabolism in Oenococcus oeni PSU-1
Subsystem of KBase model GCF_000014385.1, a genome-scale metabolic model of Oenococcus oeni PSU-1. It holds 35 reactions and 33 genes.
The model file names no subsystems; reactions are grouped by the subsystem or pathway that their identifiers have in BiGG, VMH, KEGG or MetaCyc, so a group may be only a fragment of its pathway.

1. ATP:AMP phosphotransferase (rxn00097_c0), EC 2.7.4.3
   ATP + AMP + H+ <-> 2 ADP  (cytosol)
   Genes: OEOE_RS02945
   KEGG R00127

2. 1-(5-Phospho-D-ribosyl)-5-amino-4-imidazolecarboxylate carboxy-lyase (rxn02938_c0), EC 4.1.1.21
   H+ + 5'-Phosphoribosyl-4-carboxy-5-aminoimidazole -> CO2 + AIR  (cytosol)
   Genes: (OEOE_RS05470 and OEOE_RS05475) or OEOE_RS05470 or OEOE_RS05475
   KEGG R04209

3. 2'-Deoxyguanosine 5'-triphosphate:oxydized-thioredoxin 2'-oxidoreductase (rxn05234_c0), EC 1.17.4.2
   GTP + trdrd -> H2O + dGTP + trdox  (cytosol)
   Genes: OEOE_RS05365
   KEGG R02020

4. rxn04457 (rxn04457_c0)
   5-Hydroxy-2-oxo-4-ureido-2,5-dihydro-1H-imidazole-5-carboxylate -> CO2 + (R)-Allantoin  (cytosol)
   KEGG R06605

5. ATP:deoxyguanosine 5'-phosphotransferase (rxn01444_c0), EC 2.7.1.113
   ATP + Deoxyguanosine <-> ADP + H+ + dGMP  (cytosol)
   Genes: OEOE_RS02105 and OEOE_RS04085
   KEGG R01967

6. ATP:(d)GMP phosphotransferase (rxn01509_c0), EC 2.7.4.12, 2.7.4.8
   ATP + H+ + dGMP <-> ADP + dGDP  (cytosol)
   Genes: OEOE_RS05930 and OEOE_RS06915
   KEGG R02090

7. Adenosine ribohydrolase (rxn00927_c0), EC 3.2.2.1, 3.2.2.7, 3.2.2.8
   H2O + Adenosine <-> D-Ribose + Adenine  (cytosol)
   Genes: OEOE_RS07055 and OEOE_RS08075 and OEOE_RS00725
   KEGG R01245

8. Xanthosine ribohydrolase (rxn01545_c0), EC 3.2.2.1, 3.2.2.8
   H2O + Xanthosine <-> D-Ribose + XAN  (cytosol)
   Genes: OEOE_RS07055 and OEOE_RS08075 and OEOE_RS00725
   KEGG R02143

9. Inosine ribohydrolase (rxn01299_c0), EC 3.2.2.1, 3.2.2.2, 3.2.2.8
   H2O + Inosine <-> D-Ribose + HYXN  (cytosol)
   Genes: OEOE_RS07055 and OEOE_RS08075 and OEOE_RS00725
   KEGG R01770

10. Guanosine ribohydrolase (rxn01226_c0), EC 3.2.2.1, 3.2.2.8
   H2O + Guanosine <-> D-Ribose + Guanine  (cytosol)
   Genes: OEOE_RS07055 and OEOE_RS08075 and OEOE_RS00725
   KEGG R01677

11. GMP:diphosphate 5-phospho-alpha-D-ribosyltransferase (rxn00915_c0), EC 2.4.2.22, 2.4.2.7, 2.4.2.8
   PRPP + Guanine -> PPi + H+ + GMP  (cytosol)
   Genes: OEOE_RS05405 and OEOE_RS00890
   KEGG R01229

12. inosine-5'-phosphate:NADP+ oxidoreductase (aminating) (rxn00837_c0), EC 1.6.6.8, 1.7.1.7
   NADP + NH3 + IMP <-> NADPH + 2 H+ + GMP  (cytosol)
   Genes: OEOE_RS02545
   KEGG R01134

13. ATP:GMP phosphotransferase (rxn00239_c0), EC 2.7.4.8
   ATP + H+ + GMP <-> ADP + GDP  (cytosol)
   Genes: OEOE_RS05930 and OEOE_RS06915
   KEGG R00332

14. IMP:diphosphate phospho-D-ribosyltransferase (rxn00836_c0), EC 2.4.2.8
   PRPP + HYXN -> PPi + H+ + IMP  (cytosol)
   Genes: OEOE_RS05405 and OEOE_RS00890
   KEGG R01132

15. IMP:L-aspartate ligase (GDP-forming) (rxn00838_c0), EC 6.3.4.4
   GTP + L-Aspartate + IMP -> Phosphate + GDP + 2 H+ + Adenylosuccinate  (cytosol)
   Genes: OEOE_RS05415
   KEGG R01135

16. N6-(1,2-dicarboxyethyl)AMP AMP-lyase (fumarate-forming) (rxn00800_c0), EC 4.3.2.2
   Adenylosuccinate <-> AMP + Fumarate  (cytosol)
   Genes: OEOE_RS05410
   KEGG R01083

17. 1-(5'-Phosphoribosyl)-5-amino-4-(N-succinocarboxamide)-imidazole AMP-lyase (rxn03136_c0), EC 4.3.2.2
   SAICAR <-> H+ + Fumarate + AICAR  (cytosol)
   Genes: OEOE_RS05410
   KEGG R04559

18. 10-Formyltetrahydrofolate:5'-phosphoribosyl-5-amino-4-imidazolecarboxamide formyltransferase (rxn03137_c0), EC 2.1.2.3
   10-Formyltetrahydrofolate + AICAR <-> Tetrahydrofolate + FAICAR  (cytosol)
   Genes: OEOE_RS05430
   KEGG R04560

19. 10-Formyltetrahydrofolate:5'-phosphoribosylglycinamide formyltransferase (rxn03004_c0), EC 2.1.2.2
   10-Formyltetrahydrofolate + GAR <-> H+ + Tetrahydrofolate + N-Formyl-GAR  (cytosol)
   Genes: OEOE_RS05435
   KEGG R04325

20. 5'-Phosphoribosylformylglycinamide:L-glutamine amido-ligase (ADP-forming) (rxn03084_c0), EC 6.3.5.3
   H2O + ATP + L-Glutamine + N-Formyl-GAR -> ADP + Phosphate + L-Glutamate + H+ + 5'-Phosphoribosylformylglycinamidine  (cytosol)
   Genes: OEOE_RS05450 and OEOE_RS05460 and OEOE_RS05455
   KEGG R04463

21. 2-(Formamido)-N1-(5-phosphoribosyl)acetamidine cyclo-ligase (ADP-forming) (rxn02937_c0), EC 6.3.3.1
   ATP + 5'-Phosphoribosylformylglycinamidine -> ADP + Phosphate + H+ + AIR  (cytosol)
   KEGG R04208

22. IMP 1,2-hydrolase (decyclizing) (rxn00832_c0), EC 2.1.2.3, 3.5.4.10
   H2O + IMP <-> FAICAR  (cytosol)
   Genes: OEOE_RS05430
   KEGG R01127

23. XMP:pyrophosphate phosphoribosyltransferase (rxn01544_c0), EC 2.4.2.22, 2.4.2.8
   PRPP + XAN -> PPi + H+ + XMP  (cytosol)
   Genes: (OEOE_RS05405 and OEOE_RS00890) or OEOE_RS02555
   KEGG R02142

24. Adenine aminohydrolase (rxn00926_c0), EC 3.5.4.2
   H2O + H+ + Adenine -> NH3 + HYXN  (cytosol)
   Genes: OEOE_RS07060 and OEOE_RS00745
   KEGG R01244

25. AMP:diphosphate phospho-D-ribosyltransferase (rxn00139_c0), EC 2.4.2.7, 2.4.2.8
   PRPP + Adenine -> PPi + AMP + H+  (cytosol)
   Genes: OEOE_RS05140
   KEGG R00190

26. 1-(5-Phosphoribosyl)-5-amino-4-carboxyimidazole:L-aspartate ligase (ADP-forming) (rxn03147_c0), EC 6.3.2.6
   ATP + L-Aspartate + 5'-Phosphoribosyl-4-carboxy-5-aminoimidazole -> ADP + Phosphate + H+ + SAICAR  (cytosol)
   Genes: OEOE_RS05465
   KEGG R04591

27. ADPribose ribophosphohydrolase (rxn00775_c0), EC 3.6.1.-, 3.6.1.13, 3.6.1.21
   H2O + ADPribose -> AMP + 2 H+ + ribose-5-phosphate  (cytosol)
   Genes: OEOE_RS02450 and OEOE_RS01515 and OEOE_RS08190
   KEGG R01054_C00117xC03736

28. ATP:deoxyadenosine 5'-phosphotransferase (rxn01508_c0), EC 2.7.1.76
   ATP + Deoxyadenosine <-> ADP + H+ + dAMP  (cytosol)
   Genes: OEOE_RS02105 and OEOE_RS04085
   KEGG R02089

29. ATP:dAMP phosphotransferase (rxn01127_c0), EC 2.7.4.11, 2.7.4.3
   ATP + H+ + dAMP <-> ADP + dADP  (cytosol)
   Genes: OEOE_RS02945
   KEGG R01547

30. 2'-Deoxyadenosine 5'-diphosphate:oxidized-thioredoxin 2'-oxidoreductase (rxn05231_c0), EC 1.17.4.1
   ADP + trdrd -> H2O + dADP + trdox  (cytosol)
   Genes: OEOE_RS00640 and OEOE_RS00650 and OEOE_RS00655
   KEGG R02017

31. ATP:GTP 3'-diphosphotransferase (rxn00303_c0), EC 2.7.6.5
   ATP + GTP <-> AMP + 2 H+ + Guanosine 5'-triphosphate,3'-diphosphate  (cytosol)
   Genes: OEOE_RS02800
   KEGG R00429

32. 2'-Deoxyguanosine 5'-diphosphate:oxidized-thioredoxin 2'-oxidoreductase (rxn05233_c0), EC 1.17.4.1
   GDP + trdrd -> H2O + dGDP + trdox  (cytosol)
   Genes: OEOE_RS00640 and OEOE_RS00650 and OEOE_RS00655
   KEGG R02019

33. 2'-Deoxyadenosine 5'-triphosphate:oxydized-thioredoxin 2'-oxidoreductase (rxn05232_c0), EC 1.17.4.2
   ATP + trdrd -> H2O + dATP + trdox  (cytosol)
   Genes: OEOE_RS05365
   KEGG R02014

34. 5-phosphoribosylamine:diphosphate phospho-alpha-D-ribosyltransferase (glutamate-amidating) (rxn00790_c0), EC 2.4.2.14
   H2O + L-Glutamine + PRPP -> PPi + L-Glutamate + H+ + 5-Phosphoribosylamine  (cytosol)
   KEGG R01072

35. 5-Phospho-D-ribosylamine:glycine ligase (ADP-forming) (rxn02895_c0), EC 6.3.4.13
   ATP + Glycine + 5-Phosphoribosylamine -> ADP + Phosphate + H+ + GAR  (cytosol)
   KEGG R04144

Genes: OEOE_RS05405, OEOE_RS00890, OEOE_RS05410, OEOE_RS02545, OEOE_RS02945, OEOE_RS07060, OEOE_RS00745, OEOE_RS05470, OEOE_RS05475, OEOE_RS05365, OEOE_RS02105, OEOE_RS04085, OEOE_RS07055, OEOE_RS08075, OEOE_RS00725, OEOE_RS05140, OEOE_RS05415, OEOE_RS05930, OEOE_RS06915, OEOE_RS05465, OEOE_RS02555, OEOE_RS05430, OEOE_RS02450, OEOE_RS01515, OEOE_RS08190, OEOE_RS00640, OEOE_RS00650, OEOE_RS00655, OEOE_RS02800, OEOE_RS05450, OEOE_RS05460, OEOE_RS05455, OEOE_RS05435